Psychrobacter_sp_A36_bc80_testmultiplegenomes (TheMEMOLab/SalmonMicrobialGenomeAtlas_SMGA): Arginine and proline metabolism
Organism: an organism or community that the file does not name
16 reactions and 28 genes.

1. 5-deoxyadenosine nuclosidase (5DOAN)
   5-Deoxyadenosine + H2O → 5-deoxyribose + Adenine  (cytosol)

2. acetylornithine transaminase (ACOTA), EC 2.6.1.11
   N(2)-acetyl-L-ornithine + 2-Oxoglutarate ⇌ 2-acetamido-5-oxopentanoate + L-glutamate  (cytosol)
   Genes: Psychrobacter_sp._A36_bc80__testmultiplegenomes.RAST.CDS.2679

3. glutamate 5-kinase (GLU5K), EC 2.7.2.11
   ATP + L-glutamate → ADP + L-Glutamate 5-phosphate  (cytosol)
   Genes: Psychrobacter_sp._A36_bc80__testmultiplegenomes.RAST.CDS.1971 or Psychrobacter_sp._A36_bc80__testmultiplegenomes.RAST.CDS.1972

4. Glutamate-5-semialdehyde dehydrogenase, reversible (G5SDr)
   L-Glutamate 5-phosphate + H+ + NADPH ⇌ L-Glutamate 5-semialdehyde + NADP+ + phosphate  (cytosol)
   Genes: Psychrobacter_sp._A36_bc80__testmultiplegenomes.RAST.CDS.133

5. ornithine transacetylase (ORNTAC), EC 2.3.1.35
   N(2)-acetyl-L-ornithine + L-glutamate ⇌ N-acetyl-L-glutamate(2-) + Ornithine  (cytosol)
   Genes: Psychrobacter_sp._A36_bc80__testmultiplegenomes.RAST.CDS.2402 or Psychrobacter_sp._A36_bc80__testmultiplegenomes.RAST.CDS.2400 or Psychrobacter_sp._A36_bc80__testmultiplegenomes.RAST.CDS.2401

6. acetylglutamate kinase (ACGK), EC 2.7.2.8
   N-acetyl-L-glutamate(2-) + ATP → N-acetyl-L-gamma-glutamyl phosphate(3-) + ADP  (cytosol)
   Genes: Psychrobacter_sp._A36_bc80__testmultiplegenomes.RAST.CDS.3666

7. ornithine cyclodeaminase (ORNCD), EC 4.3.1.12
   Ornithine → Ammonium + L-proline  (cytosol)
   Genes: Psychrobacter_sp._A36_bc80__testmultiplegenomes.RAST.CDS.2327

8. L-ProlineNADP+ 5-oxidoreductase (P5CRyr)
   NADP+ + L-proline ⇌ 1-Pyrroline-5-carboxylate + 2 H+ + NADPH  (cytosol)
   Genes: Psychrobacter_sp._A36_bc80__testmultiplegenomes.RAST.CDS.358 or Psychrobacter_sp._A36_bc80__testmultiplegenomes.RAST.CDS.357

9. L-Proline,2-oxoglutarate:oxygen oxidoreductase (4-hydroxylating) (PAOOX)
   2-Oxoglutarate + O2 + L-proline → trans-4-hydroxy-L-proline + CO2 + Succinate  (cytosol)
   Genes: Psychrobacter_sp._A36_bc80__testmultiplegenomes.RAST.CDS.3908

10. L-ProlineNAD+ 5-Oxidoreductase (PRO1x), EC 1.5.1.2, 1.5.99.8
   NAD+ + L-proline → 1-Pyrroline-5-carboxylate + 2 H+ + NADH  (cytosol)
   Genes: Psychrobacter_sp._A36_bc80__testmultiplegenomes.RAST.CDS.358 or Psychrobacter_sp._A36_bc80__testmultiplegenomes.RAST.CDS.357

11. Proline Dehydrogenase (PROD2), EC 1.5.-.-, 1.5.99.8
   FAD + L-proline → 1-Pyrroline-5-carboxylate + FADH2 + H+  (cytosol)
   Genes: Psychrobacter_sp._A36_bc80__testmultiplegenomes.RAST.CDS.2304 or Psychrobacter_sp._A36_bc80__testmultiplegenomes.RAST.CDS.2303

12. allophanate hydrolase (ALPHNH), EC 3.5.1.54
   Allophanate + H2O + 3 H+ → 2 CO2 + 2 Ammonium  (cytosol)
   Genes: Psychrobacter_sp._A36_bc80__testmultiplegenomes.RAST.CDS.2547 and (Psychrobacter_sp._A36_bc80__testmultiplegenomes.RAST.CDS.2546 or Psychrobacter_sp._A36_bc80__testmultiplegenomes.RAST.CDS.2545)

13. carboxyspermidine:NADP+ oxidoreductase (CSPMDDH), EC 1.5.1.43
   L-Aspartate 4-semialdehyde + NADPH + Putrescine ⇌ Carboxyspermidine + H2O + NADP+  (cytosol)
   Genes: Psychrobacter_sp._A36_bc80__testmultiplegenomes.RAST.CDS.2835

14. carboxyspermidine decarboxylase (CSPMDDC), EC 4.1.1, 4.1.1.96
   Carboxyspermidine + 2 H+ → CO2 + Spermidine  (cytosol)
   Genes: Psychrobacter_sp._A36_bc80__testmultiplegenomes.RAST.CDS.2837

15. 5-Methylthioadenosine Phosphorylase (MTAP), EC 2.4.2.28
   5-Methylthioadenosine + phosphate → 5-Methylthio-5-deoxy-D-ribose 1-phosphate + Adenine  (cytosol)
   Genes: Psychrobacter_sp._A36_bc80__testmultiplegenomes.RAST.CDS.3477

16. urease (UREA), EC 3.5.1.5
   H2O + 2 H+ + Urea → CO2 + 2 Ammonium  (cytosol)
   Genes: (Psychrobacter_sp._A36_bc80__testmultiplegenomes.RAST.CDS.2489 and (Psychrobacter_sp._A36_bc80__testmultiplegenomes.RAST.CDS.2482 or Psychrobacter_sp._A36_bc80__testmultiplegenomes.RAST.CDS.2481) and Psychrobacter_sp._A36_bc80__testmultiplegenomes.RAST.CDS.2483 and Psychrobacter_sp._A36_bc80__testmultiplegenomes.RAST.CDS.2484) or (Psychrobacter_sp._A36_bc80__testmultiplegenomes.RAST.CDS.2486 and Psychrobacter_sp._A36_bc80__testmultiplegenomes.RAST.CDS.2487 and Psychrobacter_sp._A36_bc80__testmultiplegenomes.RAST.CDS.2485)